# Purine metabolism - Dehalobacter sp. DCA
KEGG pathway ded00230
Organism: Dehalobacter sp. DCA (Prokaryotes > Bacteria > Clostridia > Dehalobacter)
Projected from a reference pathway through KEGG orthologs, so not all of it need apply to this organism.
Class: Metabolism > Nucleotide metabolism

## Guanine ribonucleotide biosynthesis, IMP => GDP,GTP (module M00050, complete in this genome)
1) IMP => Xanthosine 5'-phosphate. IMP + NAD+ + H2O <=> Xanthosine 5'-phosphate + NADH + H+ (R01130, EC 1.1.1.205). Catalysed by IMP dehydrogenase: DHBDCA_p658.
2) Xanthosine 5'-phosphate => GMP. ATP + Xanthosine 5'-phosphate + Ammonia <=> AMP + Diphosphate + GMP (R01230, EC 6.3.5.2). Catalysed by GMP synthase (glutamine-hydrolysing): DHBDCA_p1595. Alternatively: ATP + Xanthosine 5'-phosphate + L-Glutamine + H2O <=> AMP + Diphosphate + GMP + L-Glutamate (R01231, EC 6.3.5.2). Catalysed by GMP synthase (glutamine-hydrolysing): DHBDCA_p1595.
3) GMP <=> GDP. ATP + GMP <=> ADP + GDP (R00332, EC 2.7.4.8). Catalysed by guanylate kinase: DHBDCA_p1437.
4) GDP <=> GTP. ATP + GDP <=> ADP + GTP (R00330, EC 2.7.4.6). Catalysed by nucleoside-diphosphate kinase: DHBDCA_p280.

## Adenine ribonucleotide biosynthesis, IMP => ADP,ATP (module M00049, complete in this genome)
1) IMP => N6-(1,2-Dicarboxyethyl)-AMP. GTP + IMP + L-Aspartate <=> GDP + Orthophosphate + N6-(1,2-Dicarboxyethyl)-AMP (R01135, EC 6.3.4.4). Catalysed by adenylosuccinate synthase: DHBDCA_p2955.
2) N6-(1,2-Dicarboxyethyl)-AMP => AMP. N6-(1,2-Dicarboxyethyl)-AMP <=> Fumarate + AMP (R01083, EC 4.3.2.2). Catalysed by adenylosuccinate lyase: DHBDCA_p2190.
3) AMP <=> ADP. ATP + AMP <=> 2 ADP (R00127, EC 2.7.4.3). Catalysed by adenylate kinase: DHBDCA_p1867.
4) ADP <=> ATP. ATP + NDP <=> ADP + Nucleoside triphosphate (R00331, EC 2.7.4.6). Catalysed by nucleoside-diphosphate kinase: DHBDCA_p280.

## De novo purine biosynthesis, PRPP + glutamine => IMP (module M00048, partly present)
1) 5-Phospho-alpha-D-ribose 1-diphosphate + L-Glutamine => 5-Phosphoribosylamine. 5-Phosphoribosylamine + Diphosphate + L-Glutamate <=> L-Glutamine + 5-Phospho-alpha-D-ribose 1-diphosphate + H2O (R01072, EC 2.4.2.14). Catalysed by amidophosphoribosyltransferase: DHBDCA_p2188.
2) 5-Phosphoribosylamine => 5'-Phosphoribosylglycinamide. ATP + 5-Phosphoribosylamine + Glycine <=> ADP + Orthophosphate + 5'-Phosphoribosylglycinamide (R04144, EC 6.3.4.13). Catalysed by phosphoribosylamine---glycine ligase: DHBDCA_p2184.
3) 5'-Phosphoribosylglycinamide => 5'-Phosphoribosyl-N-formylglycinamide. 10-Formyltetrahydrofolate + 5'-Phosphoribosylglycinamide <=> Tetrahydrofolate + 5'-Phosphoribosyl-N-formylglycinamide (R04325, EC 2.1.2.2). Catalysed by phosphoribosylglycinamide formyltransferase 1: DHBDCA_p2186.
4) 5'-Phosphoribosyl-N-formylglycinamide => 2-(Formamido)-N1-(5'-phosphoribosyl)acetamidine. ATP + 5'-Phosphoribosyl-N-formylglycinamide + L-Glutamine + H2O <=> ADP + Orthophosphate + 2-(Formamido)-N1-(5'-phosphoribosyl)acetamidine + L-Glutamate (R04463, EC 6.3.5.3). Catalysed by phosphoribosylformylglycinamidine synthase: DHBDCA_p2807.
5) 2-(Formamido)-N1-(5'-phosphoribosyl)acetamidine => Aminoimidazole ribotide. ATP + 2-(Formamido)-N1-(5'-phosphoribosyl)acetamidine <=> ADP + Orthophosphate + Aminoimidazole ribotide (R04208, EC 6.3.3.1). Catalysed by phosphoribosylformylglycinamidine cyclo-ligase: DHBDCA_p2187.
6) Aminoimidazole ribotide => 5-Carboxyamino-1-(5-phospho-D-ribosyl)imidazole. Reaction R07404. No gene is listed for this step.
7) 5-Carboxyamino-1-(5-phospho-D-ribosyl)imidazole <=> 1-(5-Phospho-D-ribosyl)-5-amino-4-imidazolecarboxylate (R07405, EC 5.4.99.18). Catalysed by 5-(carboxyamino)imidazole ribonucleotide mutase: DHBDCA_p2191.
8) 1-(5-Phospho-D-ribosyl)-5-amino-4-imidazolecarboxylate <=> 1-(5'-Phosphoribosyl)-5-amino-4-(N-succinocarboxamide)-imidazole. ATP + 1-(5-Phospho-D-ribosyl)-5-amino-4-imidazolecarboxylate + L-Aspartate <=> ADP + Orthophosphate + 1-(5'-Phosphoribosyl)-5-amino-4-(N-succinocarboxamide)-imidazole (R04591, EC 6.3.2.6). Catalysed by phosphoribosylaminoimidazole-succinocarboxamide synthase: DHBDCA_p2189.
9) 1-(5'-Phosphoribosyl)-5-amino-4-(N-succinocarboxamide)-imidazole <=> 1-(5'-Phosphoribosyl)-5-amino-4-imidazolecarboxamide. 1-(5'-Phosphoribosyl)-5-amino-4-(N-succinocarboxamide)-imidazole <=> Fumarate + 1-(5'-Phosphoribosyl)-5-amino-4-imidazolecarboxamide (R04559, EC 4.3.2.2). Catalysed by adenylosuccinate lyase: DHBDCA_p2190.
10) 1-(5'-Phosphoribosyl)-5-amino-4-imidazolecarboxamide => 1-(5'-Phosphoribosyl)-5-formamido-4-imidazolecarboxamide. 10-Formyltetrahydrofolate + 1-(5'-Phosphoribosyl)-5-amino-4-imidazolecarboxamide <=> Tetrahydrofolate + 1-(5'-Phosphoribosyl)-5-formamido-4-imidazolecarboxamide (R04560, EC 2.1.2.3). Catalysed by phosphoribosylaminoimidazolecarboxamide formyltransferase / IMP cyclohydrolase: DHBDCA_p2185.
11) 1-(5'-Phosphoribosyl)-5-formamido-4-imidazolecarboxamide <=> IMP. IMP + H2O <=> 1-(5'-Phosphoribosyl)-5-formamido-4-imidazolecarboxamide (R01127, EC 3.5.4.10). Catalysed by phosphoribosylaminoimidazolecarboxamide formyltransferase / IMP cyclohydrolase: DHBDCA_p2185.

## Deoxyribonucleotide biosynthesis, ADP/GDP/CDP/UDP => dATP/dGTP/dCTP/dUTP (module M00053, partly present)
1) ADP => dADP. dADP + Thioredoxin disulfide + H2O <=> Thioredoxin + ADP (R02017, EC 1.17.4.1). Catalysed by ribonucleoside-diphosphate reductase alpha chain: DHBDCA_p2725.
2) dADP <=> dATP. ATP + dADP <=> ADP + dATP (R01137, EC 2.7.4.6). Catalysed by nucleoside-diphosphate kinase: DHBDCA_p280.
3) New starting compound: GDP => dGDP. dGDP + Thioredoxin disulfide + H2O <=> GDP + Thioredoxin (R02019, EC 1.17.4.1). Catalysed by ribonucleoside-diphosphate reductase alpha chain: DHBDCA_p2725.
4) dGDP <=> dGTP. ATP + dGDP <=> ADP + dGTP (R01857, EC 2.7.4.6). Catalysed by nucleoside-diphosphate kinase: DHBDCA_p280.
5) New starting compound: CDP => dCDP. dCDP + Thioredoxin disulfide + H2O <=> Thioredoxin + CDP (R02024, EC 1.17.4.1). Catalysed by ribonucleoside-diphosphate reductase alpha chain: DHBDCA_p2725.
6) dCDP => dCTP. ATP + dCDP <=> ADP + dCTP (R02326, EC 2.7.4.6). Catalysed by nucleoside-diphosphate kinase: DHBDCA_p280.
7) New starting compound: UDP => dUDP. dUDP + Thioredoxin disulfide + H2O <=> Thioredoxin + UDP (R02018, EC 1.17.4.1). Catalysed by ribonucleoside-diphosphate reductase alpha chain: DHBDCA_p2725.
8) dUDP => dUTP. ATP + dUDP <=> ADP + dUTP (R02331, EC 2.7.4.6). Catalysed by nucleoside-diphosphate kinase: DHBDCA_p280.

## Adenine ribonucleotide degradation, AMP => Urate (module M00958, partly present)
1) AMP => IMP. Reaction R00181. No gene is listed for this step.
2) IMP => Inosine. IMP + H2O <=> Inosine + Orthophosphate (R01126, EC 3.1.3.5). Catalysed by 5'/3'-nucleotidase: surE (DHBDCA_p801); 5'-nucleotidase / UDP-sugar diphosphatase: DHBDCA_p680.
3) From the substrate of step 1: AMP => Adenosine. AMP + H2O <=> Adenosine + Orthophosphate (R00183, EC 3.1.3.5). Catalysed by 5'/3'-nucleotidase: surE; 5'-nucleotidase / UDP-sugar diphosphatase: DHBDCA_p680.
4) Adenosine => Inosine. Adenosine + H2O <=> Inosine + Ammonia (R01560, EC 3.5.4.4). Catalysed by purine-nucleoside/S-methyl-5'-thioadenosine phosphorylase / adenosine deaminase: DHBDCA_p1463.
5) Inosine <=> Hypoxanthine. Inosine + Orthophosphate <=> Hypoxanthine + alpha-D-Ribose 1-phosphate (R01863, EC 2.4.2.1). Catalysed by purine-nucleoside phosphorylase: DHBDCA_p477; purine-nucleoside/S-methyl-5'-thioadenosine phosphorylase / adenosine deaminase: DHBDCA_p1463.
6) Hypoxanthine => Xanthine. Reaction R01768 or R01769. No gene is listed for this step.
7) Xanthine => Urate. Reaction R02103 or R02107. No gene is listed for this step.

## Guanine ribonucleotide degradation, GMP => Urate (module M00959, partly present)
1) GMP => Guanosine. GMP + H2O <=> Guanosine + Orthophosphate (R01227, EC 3.1.3.5). Catalysed by 5'/3'-nucleotidase: surE; 5'-nucleotidase / UDP-sugar diphosphatase: DHBDCA_p680.
2) Guanosine <=> Guanine. Guanosine + Orthophosphate <=> Guanine + alpha-D-Ribose 1-phosphate (R02147, EC 2.4.2.1). Catalysed by purine-nucleoside phosphorylase: DHBDCA_p477; purine-nucleoside/S-methyl-5'-thioadenosine phosphorylase / adenosine deaminase: DHBDCA_p1463.
3) Guanine => Xanthine. Reaction R01676. No gene is listed for this step.
4) Xanthine => Urate. Reaction R02103 or R02107. No gene is listed for this step.

## Further reactions
* D-Ribose 5-phosphate => 5-Phospho-alpha-D-ribose 1-diphosphate. ATP + D-Ribose 5-phosphate <=> AMP + 5-Phospho-alpha-D-ribose 1-diphosphate (R01049, EC 2.7.6.1). Catalysed by ribose-phosphate pyrophosphokinase: DHBDCA_p262.
* Adenine => Hypoxanthine. Adenine + H2O <=> Hypoxanthine + Ammonia (R01244, EC 3.5.4.2). Catalysed by adenine deaminase: DHBDCA_p651.
* Hypoxanthine => IMP. IMP + Diphosphate <=> Hypoxanthine + 5-Phospho-alpha-D-ribose 1-diphosphate (R01132, EC 2.4.2.8). Catalysed by hypoxanthine phosphoribosyltransferase: DHBDCA_p1596, DHBDCA_p1107.
* Adenine <=> Deoxyadenosine. Deoxyadenosine + Orthophosphate <=> Adenine + 2-Deoxy-D-ribose 1-phosphate (R02557, EC 2.4.2.1). Catalysed by purine-nucleoside phosphorylase: DHBDCA_p477.
* dAMP <=> dADP. ATP + dAMP <=> ADP + dADP (R01547, EC 2.7.4.3). Catalysed by adenylate kinase: DHBDCA_p1867.
* dAMP <=> Deoxyadenosine. dAMP + H2O <=> Deoxyadenosine + Orthophosphate (R02088, EC 3.1.3.5). Catalysed by 5'/3'-nucleotidase: surE; 5'-nucleotidase / UDP-sugar diphosphatase: DHBDCA_p680.
* Deoxyinosine <=> Hypoxanthine. Deoxyinosine + Orthophosphate <=> Hypoxanthine + 2-Deoxy-D-ribose 1-phosphate (R02748, EC 2.4.2.1). Catalysed by purine-nucleoside phosphorylase: DHBDCA_p477.
* Adenosine <=> Adenine. Adenosine + Orthophosphate <=> Adenine + alpha-D-Ribose 1-phosphate (R01561, EC 2.4.2.1). Catalysed by purine-nucleoside phosphorylase: DHBDCA_p477; purine-nucleoside/S-methyl-5'-thioadenosine phosphorylase / adenosine deaminase: DHBDCA_p1463.
* Xanthine => Xanthosine 5'-phosphate. Xanthosine 5'-phosphate + Diphosphate <=> Xanthine + 5-Phospho-alpha-D-ribose 1-diphosphate (R02142, EC 2.4.2.8). Catalysed by hypoxanthine phosphoribosyltransferase: DHBDCA_p1596, DHBDCA_p1107.
* Xanthosine 5'-phosphate => Xanthosine. Xanthosine 5'-phosphate + H2O <=> Xanthosine + Orthophosphate (R02719, EC 3.1.3.5). Catalysed by 5'/3'-nucleotidase: surE; 5'-nucleotidase / UDP-sugar diphosphatase: DHBDCA_p680.
* Xanthosine <=> Xanthine. Xanthosine + Orthophosphate <=> Xanthine + alpha-D-Ribose 1-phosphate (R02297, EC 2.4.2.1). Catalysed by purine-nucleoside phosphorylase: DHBDCA_p477.
* ATP => 3',5'-Cyclic AMP. ATP <=> 3',5'-Cyclic AMP + Diphosphate (R00089, EC 4.6.1.1). Catalysed by adenylate cyclase: DHBDCA_p377.
* ATP => dATP. ATP + Formate <=> dATP + CO2 + H2O (R11634, EC 1.1.98.6). Catalysed by ribonucleoside-triphosphate reductase (formate): DHBDCA_p1711.
* Guanine => GMP. GMP + Diphosphate <=> Guanine + 5-Phospho-alpha-D-ribose 1-diphosphate (R01229, EC 2.4.2.8). Catalysed by hypoxanthine phosphoribosyltransferase: DHBDCA_p1596, DHBDCA_p1107.
* dGTP => dGMP. dGTP + H2O <=> dGMP + Diphosphate (R01855, EC 3.6.1.-). Catalysed by XTP/dITP diphosphohydrolase: DHBDCA_p2636.
* dGMP <=> Deoxyguanosine. dGMP + H2O <=> Deoxyguanosine + Orthophosphate (R01968, EC 3.1.3.5). Catalysed by 5'/3'-nucleotidase: surE; 5'-nucleotidase / UDP-sugar diphosphatase: DHBDCA_p680.
* dGMP <=> dGDP. ATP + dGMP <=> ADP + dGDP (R02090, EC 2.7.4.8). Catalysed by guanylate kinase: DHBDCA_p1437.
* N6-Succino-2-amino-2'-deoxyadenylate => dZMP. N6-Succino-2-amino-2'-deoxyadenylate <=> dZMP + Fumarate (R12851, EC 4.3.2.2). Catalysed by adenylosuccinate lyase: DHBDCA_p2190.
* dZMP => dZDP. dZMP + ATP <=> dZDP + ADP (R12852, EC 2.7.4.8). Catalysed by guanylate kinase: DHBDCA_p1437.
* dZDP => dZTP. dZDP + ATP <=> dZTP + ADP (R12853, EC 2.7.4.6). Catalysed by nucleoside-diphosphate kinase: DHBDCA_p280.
* Deoxyguanosine <=> Guanine. Deoxyguanosine + Orthophosphate <=> Guanine + 2-Deoxy-D-ribose 1-phosphate (R01969, EC 2.4.2.1). Catalysed by purine-nucleoside phosphorylase: DHBDCA_p477.
* dGTP => Deoxyguanosine. dGTP + H2O <=> Deoxyguanosine + Triphosphate (R01856, EC 3.1.5.1). Catalysed by dGTPase: DHBDCA_p2531.
* GTP => Guanosine 3'-diphosphate 5'-triphosphate. ATP + GTP <=> AMP + Guanosine 3'-diphosphate 5'-triphosphate (R00429, EC 2.7.6.5). Catalysed by GTP diphosphokinase / guanosine-3',5'-bis(diphosphate) 3'-diphosphatase: DHBDCA_p840.
* Guanosine 3',5'-bis(diphosphate) <=> GDP. Guanosine 3',5'-bis(diphosphate) + H2O <=> GDP + Diphosphate (R00336, EC 3.1.7.2). Catalysed by GTP diphosphokinase / guanosine-3',5'-bis(diphosphate) 3'-diphosphatase: DHBDCA_p840.
* GTP => 3',5'-Cyclic GMP. GTP <=> 3',5'-Cyclic GMP + Diphosphate (R00434, EC 4.6.1.1). Catalysed by adenylate cyclase: DHBDCA_p377.
* GTP => dGTP. GTP + Formate <=> dGTP + CO2 + H2O (R11633, EC 1.1.98.6). Catalysed by ribonucleoside-triphosphate reductase (formate): DHBDCA_p1711.
* IDP <=> ITP. ATP + IDP <=> ADP + ITP (R00722, EC 2.7.4.6). Catalysed by nucleoside-diphosphate kinase: DHBDCA_p280.
* ITP => IMP. ITP + H2O <=> IMP + Diphosphate (R00720, EC 3.6.1.66). Catalysed by XTP/dITP diphosphohydrolase: DHBDCA_p2636.
* ADP-ribose => D-Ribose 5-phosphate. ADP-ribose + H2O <=> AMP + D-Ribose 5-phosphate (R01054, EC 3.6.1.13, 3.6.1.-). Catalysed by ADP-ribose diphosphatase: DHBDCA_p473.
* alpha-D-Ribose 1-phosphate <=> D-Ribose 5-phosphate (R01057, EC 5.4.2.2, 5.4.2.7). Catalysed by phosphoglucomutase: DHBDCA_p2783; phosphopentomutase: DHBDCA_p476; phosphomannomutase / phosphoglucomutase: DHBDCA_p1082.
* XTP => Xanthosine 5'-phosphate. XTP + H2O <=> Xanthosine 5'-phosphate + Diphosphate (R02720, EC 3.6.1.66). Catalysed by XTP/dITP diphosphohydrolase: DHBDCA_p2636.
* dIDP <=> dITP. ATP + dIDP <=> ADP + dITP (R03530, EC 2.7.4.6). Catalysed by nucleoside-diphosphate kinase: DHBDCA_p280.
* dITP => 2'-Deoxyinosine 5'-phosphate. dITP + H2O <=> 2'-Deoxyinosine 5'-phosphate + Diphosphate (R03531, EC 3.6.1.66). Catalysed by XTP/dITP diphosphohydrolase: DHBDCA_p2636.
* 2',3'-Cyclic AMP => 3'-AMP. 2',3'-Cyclic AMP + H2O <=> 3'-AMP (R03537, EC 3.1.4.16). Catalysed by 2',3'-cyclic-nucleotide 2'-phosphodiesterase: DHBDCA_p319.
* 3'-AMP => Adenosine. 3'-AMP + H2O <=> Adenosine + Orthophosphate (R01562, EC 3.1.3.6). Catalysed by 5'/3'-nucleotidase: surE.
* 2',3'-Cyclic GMP => Guanosine 3'-phosphate. 2',3'-Cyclic GMP + H2O <=> Guanosine 3'-phosphate (R05135, EC 3.1.4.16). Catalysed by 2',3'-cyclic-nucleotide 2'-phosphodiesterase: DHBDCA_p319.
* Guanosine 3'-phosphate => Guanosine. Guanosine 3'-phosphate + H2O <=> Guanosine + Orthophosphate (R02148, EC 3.1.3.6). Catalysed by 5'/3'-nucleotidase: surE.

## Modules complete in this genome
* Adenine ribonucleotide biosynthesis, IMP => ADP,ATP (M00049)
* Guanine ribonucleotide biosynthesis, IMP => GDP,GTP (M00050)
* PRPP biosynthesis, ribose-5P => PRPP (M00005)
